A KEGG organism pathway
Organism: Sphingopyxis sp. EG6 (Prokaryotes > Bacteria > Alphaproteobacteria > Sphingopyxis)
Projected from a reference pathway through KEGG orthologs, so not all of it need apply to this organism.
Only part of this genome's gene assignments is listed here.

[Genes]
* mraY (SPYCW_2204): phospho-N-acetylmuramoyl-pentapeptide-transferase [K01000; EC 2.7.8.13]
* SPYCW_1779: alanine racemase [K01775; EC 5.1.1.1]
* ddl (SPYCW_2198): D-alanine-D-alanine ligase [K01921; EC 6.3.2.4]
* ddl (SPYCW_3577): D-alanine-D-alanine ligase [K01921; EC 6.3.2.4]
* SPYCW_2205: UDP-N-acetylmuramoyl-tripeptide--D-alanyl-D-alanine ligase [K01929; EC 6.3.2.10]
* murG (SPYCW_2201): UDP-N-acetylglucosamine--N-acetylmuramyl-(pentapeptide) pyrophosphoryl-undecaprenol N-acetylglucosamine transferase [K02563; EC 2.4.1.227]

This pathway is Vancomycin resistance - Sphingopyxis sp. EG6.
KEGG pathway speg01502
Class: Human Diseases > Drug resistance: antimicrobial
